Starch and sucrose metabolism in Yarrowia lipolytica CLIB122
Subsystem of Genome-scale model of Yarrowia lipolytica (Halion1/dFBA-Y.lipo), a genome-scale metabolic model of Yarrowia lipolytica CLIB122. It holds 10 reactions and 21 genes.

1. 1,3-beta-glucan synthase, EC 2.4.1.34
   UDP-D-glucose_C15H22N2O17P2 [cytoplasm] -> (1-3)-beta-D-glucan [cell envelope] + H+_p+1 [cytoplasm] + UDP_C9H14N2O12P2 [cytoplasm]
   Genes: YALI0C01411g or YALI0E21021g

2. (1-6)-beta-glucan synthase
   UDP-D-glucose_C15H22N2O17P2 [cytoplasm] -> H+_p+1 [cytoplasm] + UDP_C9H14N2O12P2 [cytoplasm] + (1-6)-beta-D-glucan [cell envelope]
   Genes: YALI0C14190g

3. alpha,alpha-trehalose-phosphate synthase (UDP-forming), EC 2.4.1.15
   UDP-D-glucose_C15H22N2O17P2 + D-glucose 6-phosphate_C6H13O9P -> H+_p+1 + UDP_C9H14N2O12P2 + alpha,alpha-trehalose 6-phosphate_C12H21O14P  (cytoplasm)
   Genes: YALI0D14476g and YALI0E14685g and YALI0E31086g

4. trehalose-phosphatase, EC 3.1.3.12
   H2O_H2O + alpha,alpha-trehalose 6-phosphate_C12H21O14P -> phosphate_H3O4P + trehalose_C12H22O11  (cytoplasm)
   Genes: YALI0D14476g

5. alpha,alpha-trehalase, EC 3.2.1.28
   H2O_H2O + trehalose_C12H22O11 -> 2 D-glucose_C6H12O6  (cytoplasm)
   Genes: YALI0D15598g

6. glycogen phosphorylase, EC 2.4.1.1
   phosphate_H3O4P + glycogen -> D-glucose 1-phosphate_C6H13O9P  (cytoplasm)
   Genes: YALI0F04169g

7. exo-1,3-beta-glucan glucohydrase, EC 3.2.1.58
   H2O_H2O + (1-3)-beta-D-glucan -> D-glucose_C6H12O6  (extracellular)
   Genes: YALI0F05390g or YALI0B03564g or YALI0A07142g or YALI0C12056g or YALI0B17996g or YALI0E34155g

8. glycogen (starch) synthase, EC 2.4.1.11
   UDP-D-glucose_C15H22N2O17P2 + H2O_H2O -> H+_p+1 + UDP_C9H14N2O12P2 + glycogen  (cytoplasm)
   Genes: (YALI0C21065g and YALI0F18502g) or (YALI0F08723g and YALI0F18502g)

9. glucan 1,4-alpha-glucosidase, EC 3.2.1.3
   H2O_H2O + glycogen -> D-glucose_C6H12O6  (cytoplasm)
   Genes: YALI0A19074g

10. cellobiose glucohydrolase, EC 3.2.1.21
   H2O_H2O + cellobiose -> 2 D-glucose_C6H12O6  (cytoplasm)
   Genes: YALI0F01672g or YALI0D18381g or YALI0B14289g